One subsystem of 1280954.3 (emmamglass/ProbioticsAndWomensHealth), a genome-scale metabolic model of Hyphomonas polymorpha PS728: 9 reactions and 10 genes.
The model file names no subsystems; reactions are grouped by the subsystem or pathway that their identifiers have in BiGG, VMH, KEGG or MetaCyc, so a group may be only a fragment of its pathway.
The model names genes by KEGG entries, such as arn:CGK93_10245. These are probably homologs, not this organism's own genes.

1. GTP 7,8-8,9-dihydrolase (diphosphate-forming), EC 3.5.4.25
   3 H2O + GTP => Formate + 2,5-Diamino-6-(5'-phosphoribosylamino)-4-pyrimidineone + PPi + 3 H+  (cytosol)
   Genes: arn:CGK93_10245 or hne:HNE_2056

2. 2,5-Diamino-6-hydroxy-4-(5-phosphoribosylamino)-pyrimidine 2-aminohydrolase, EC 3.5.4.26
   H2O + H+ + 2,5-Diamino-6-(5'-phosphoribosylamino)-4-pyrimidineone => 5-Amino-6--5-phosphoribosylaminouracil + NH3  (cytosol)
   Genes: hba:Hbal_0048 or bbay:A4V04_12215 or hne:HNE_2058

3. 5-Amino-6-(5-Phosphoribitylamino)Uracil:Nadp+ 1'-Oxidoreductase, EC 1.1.1.193
   5-Amino-6--5-phosphoribitylaminouracil + NADP <=> NADPH + H+ + 5-Amino-6--5-phosphoribosylaminouracil  (cytosol)
   Genes: hba:Hbal_0048 or bbay:A4V04_12215 or hne:HNE_2058

4. 3,4-Dihydroxy-2-butanone 4-phosphate synthase, EC 4.1.99.12
   D-Ribulose5-phosphate => Formate + H+ + 3-4-dihydroxy-2-butanone4-phosphate  (cytosol)
   Genes: hne:HNE_2056

5. 5-amino-6-(D-ribitylamino)uracil butanedionetransferase, EC 2.5.1.78
   4--1-D-Ribitylamino-5-aminouracil + 3-4-dihydroxy-2-butanone4-phosphate => 6-7-Dimethyl-8--1-D-ribityllumazine + 2 H2O + Phosphate + H+  (cytosol)
   Genes: hne:HNE_2055

6. 6,7-Dimethyl-8-(1-D-ribityl)lumazine:6,7-dimethyl-8-(1-D-ribityl), EC 2.5.1.9
   H+ + 2 6-7-Dimethyl-8--1-D-ribityllumazine => Riboflavin + 4--1-D-Ribitylamino-5-aminouracil  (cytosol)
   Genes: hne:HNE_2057

7. ATP:riboflavin 5'-phosphotransferase, EC 2.7.1.26
   ATP + Riboflavin <=> ADP + FMN  (cytosol)
   Genes: sbr:SY1_23010 or hne:HNE_0844

8. Fmn Hydrolase, EC 3.1.3.-, 3.1.3.102, 3.1.3.2
   H2O + FMN => Riboflavin + Phosphate + H+  (cytosol)
   Genes: lih:L63ED372_02408

9. ATP:FMN adenylyltransferase, EC 2.7.7.2
   ATP + FMN => PPi + FAD  (cytosol)
   Genes: sbr:SY1_23010 or hne:HNE_0844

Subsystem: Riboflavin metabolism